Pathway: Folate transport and metabolism - Nitratiruptor sp. YY08-10
KEGG pathway nih04981
Organism: Nitratiruptor sp. YY08-10 (Prokaryotes > Bacteria > Campylobacterota > Nitratiruptor)
Projected from a reference pathway through KEGG orthologs, so not all of it need apply to this organism.
Only part of this genome's gene assignments is listed here.
Class: Organismal Systems > Digestive system

Genes:
- NitYY0810_C0865: glycine hydroxymethyltransferase [K00600; EC 2.1.2.1]
